One subsystem of SRR9205921.asm1 (Gibbons-Lab/2021_microbiome_course_data), a genome-scale metabolic model of an organism or community that the file does not name: 45 reactions and 31 genes.
The model file names no subsystems; reactions are grouped by the subsystem or pathway that their identifiers have in BiGG, VMH, KEGG or MetaCyc, so a group may be only a fragment of its pathway.

1. 3-hydroxyacyl-[acyl-carrier-protein] dehydratase (n-C8:0), EC 2.3.1.-, 2.3.1.85, 2.3.1.86, 4.2.1.58, 4.2.1.59, 4.2.1.61
   (R)-3-Hydroxyoctanoyl-[acyl-carrier protein] => H2O + Trans-Oct-2-enoyl-[acyl-carrier protein]  (cytosol)
   Genes: k141_94_69

2. Enoyl-[acyl-carrier-protein] reductase (NADH) (n-C8:0), EC 2.3.1.-
   H+ + NADH + Trans-Oct-2-enoyl-[acyl-carrier protein] => NAD+ + Octanoyl-ACP (n-C8:0ACP)  (cytosol)
   Genes: k141_55_56

3. Fatty-acyl-ACP hydrolase, EC 3.1.2.21
   H2O + Octanoyl-ACP (n-C8:0ACP) => Acyl carrier protein + H+ + Octanoate (n-C8:0)  (cytosol)

4. Acyl-[acyl-carrier-protein] synthetase  (n-C14:1), EC 6.2.1.20
   Acyl carrier protein + ATP + Tetradecenoate (n-C14:1) => AMP + Diphosphate + Cis-tetradec-7-enoyl-[acyl-carrier protein] (n-C14:1)  (cytosol)
   Genes: k141_27_27 or k141_90_24

5. Acyl-[acyl-carrier-protein] synthetase  (n-C16:1)
   Acyl carrier protein + ATP + Hexadecenoate (n-C16:1) => AMP + Cis-hexadec-9-enoyl-[acyl-carrier protein] (n-C16:1) + Diphosphate  (cytosol)
   Genes: k141_27_27 or k141_90_24

6. Acyl-[acyl-carrier-protein] synthetase  (n-C12:0), EC 6.2.1.
   Acyl carrier protein + ATP + Dodecanoate (n-C12:0) => AMP + Dodecanoyl-ACP (n-C12:0ACP) + Diphosphate  (cytosol)
   Genes: k141_27_27 or k141_90_24

7. Acyl-[acyl-carrier-protein] synthetase  (n-C8:0), EC 6.2.1.
   Acyl carrier protein + ATP + Octanoate (n-C8:0) => AMP + Octanoyl-ACP (n-C8:0ACP) + Diphosphate  (cytosol)
   Genes: k141_27_27 or k141_90_24

8. D-alanine-D-alanine ligase (reversible), EC 6.3.2.4
   2 D-Alanine + ATP <=> ADP + D-Alanyl-D-alanine + H+ + Phosphate  (cytosol)
   Genes: k141_120_78

9. UDP-N-acetylmuramoyl-L-alanyl-D-glutamyl-meso-2,6-diaminopimeloyl-D-alanyl-D-alanine synthetase, EC 6.3.2.10
   D-Alanyl-D-alanine + ATP + UDP-N-acetylmuramoyl-L-alanyl-D-gamma-glutamyl-meso-2,6-diaminopimelate => ADP + H+ + Phosphate + UDP-N-acetylmuramoyl-L-alanyl-D-glutamyl-meso-2,6-diaminopimeloyl-D-alanyl-D-alanine  (cytosol)
   Genes: k141_120_111 or k141_138_16

10. Phospho-N-acetylmuramoyl-pentapeptide-transferase (meso-2,6-diaminopimelate), EC 2.7.8.13
   Undecaprenyl phosphate + UDP-N-acetylmuramoyl-L-alanyl-D-glutamyl-meso-2,6-diaminopimeloyl-D-alanyl-D-alanine => Undecaprenyl-diphospho-N-acetylmuramoyl-L-alanyl-D-glutamyl-meso-2,6-diaminopimeloyl-D-alanyl-D-alanine + UMP  (cytosol)
   Genes: k141_34_79

11. UDP-N-acetylglucosamine-N-acetylmuramyl-(pentapeptide)pyrophosphoryl-undecaprenol N-acetylglucosamine transferase, EC 2.4.1.227
   UDP-N-acetyl-D-glucosamine + Undecaprenyl-diphospho-N-acetylmuramoyl-L-alanyl-D-glutamyl-meso-2,6-diaminopimeloyl-D-alanyl-D-alanine => H+ + Undecaprenyl-diphospho-N-acetylmuramoyl-(N-acetylglucosamine)-L-ala-D-glu-meso-2,6-diaminopimeloyl-D-ala-D-ala + UDP  (cytosol)
   Genes: k141_34_76

12. Fatty-acid-CoA ligase (decanoate transport via vectoral Co-A coupling)
   ATP [cytosol] + CoA [cytosol] + Decanoate (n-C10:0) [periplasm] + H+ [periplasm] => AMP [cytosol] + Decanoyl-CoA (n-C10:0CoA) [cytosol] + H+ [cytosol] + Diphosphate [cytosol]
   Genes: k141_120_36 or k141_135_102 or k141_27_27 or k141_69_240

13. Fatty-acid-CoA thioesterase (decanoate), EC 3.1.2.2
   Decanoyl-CoA (n-C10:0CoA) + H2O => CoA + Decanoate (n-C10:0) + H+  (cytosol)

14. Fatty-acid-CoA ligase (dodecanoate transport via vectoral Co-A coupling)
   ATP [cytosol] + CoA [cytosol] + Dodecanoate (n-C12:0) [periplasm] + H+ [periplasm] => AMP [cytosol] + Dodecanoyl-CoA (n-C12:0CoA) [cytosol] + H+ [cytosol] + Diphosphate [cytosol]
   Genes: k141_120_36 or k141_135_102 or k141_27_27 or k141_69_240

15. Fatty-acid-CoA thioesterase (dodecanoate), EC 3.1.2.2
   Dodecanoyl-CoA (n-C12:0CoA) + H2O => CoA + Dodecanoate (n-C12:0) + H+  (cytosol)

16. Fatty-acid-CoA ligase (tetradecanoate transport via vectoral Co-A coupling)
   ATP [cytosol] + CoA [cytosol] + H+ [periplasm] + Tetradecanoate (n-C14:0) [periplasm] => AMP [cytosol] + H+ [cytosol] + Diphosphate [cytosol] + Tetradecanoyl-CoA (n-C14:0CoA) [cytosol]
   Genes: k141_120_36 or k141_135_102 or k141_27_27 or k141_69_240

17. Fatty-acid-CoA thioesterase (tetradecanoate), EC 3.1.2.2
   H2O + Tetradecanoyl-CoA (n-C14:0CoA) => CoA + H+ + Tetradecanoate (n-C14:0)  (cytosol)

18. Fatty-acid-CoA ligase (tetradecenoate transport via vectoral Co-A coupling)
   ATP [cytosol] + CoA [cytosol] + H+ [periplasm] + Tetradecenoate (n-C14:1) [periplasm] => AMP [cytosol] + H+ [cytosol] + Diphosphate [cytosol] + Tetradecenoyl-CoA (n-C14:1CoA) [cytosol]
   Genes: k141_120_36 or k141_135_102 or k141_27_27 or k141_69_240

19. Fatty-acid-CoA thioesterase (tetradecenoate)
   H2O + Tetradecenoyl-CoA (n-C14:1CoA) => CoA + H+ + Tetradecenoate (n-C14:1)  (cytosol)

20. Fatty-acid-CoA ligase (hexadecanoate transport via vectoral Co-A coupling)
   ATP [cytosol] + CoA [cytosol] + H+ [periplasm] + Hexadecanoate (n-C16:0) [periplasm] => AMP [cytosol] + H+ [cytosol] + Palmitoyl-CoA (n-C16:0CoA) [cytosol] + Diphosphate [cytosol]
   Genes: k141_120_36 or k141_135_102 or k141_27_27 or k141_69_240

21. Fatty-acid-CoA thioesterase (hexadecanoate), EC 3.1.2.2, 3.1.2.22
   H2O + Palmitoyl-CoA (n-C16:0CoA) => CoA + H+ + Hexadecanoate (n-C16:0)  (cytosol)

22. Fatty-acid-CoA ligase (hexadecenoate transport via vectoral Co-A coupling)
   ATP [cytosol] + CoA [cytosol] + H+ [periplasm] + Hexadecenoate (n-C16:1) [periplasm] => AMP [cytosol] + H+ [cytosol] + Hexadecenoyl-CoA (n-C16:1CoA) [cytosol] + Diphosphate [cytosol]
   Genes: k141_120_36 or k141_135_102 or k141_27_27 or k141_69_240

23. Fatty-acid-CoA thioesterase (hexadecenoate)
   H2O + Hexadecenoyl-CoA (n-C16:1CoA) => CoA + H+ + Hexadecenoate (n-C16:1)  (cytosol)

24. Fatty-acid-CoA ligase (octadecanoate transport via vectoral Co-A coupling)
   ATP [cytosol] + CoA [cytosol] + H+ [periplasm] + Octadecanoate (n-C18:0) [periplasm] => AMP [cytosol] + H+ [cytosol] + Diphosphate [cytosol] + Stearoyl-CoA (n-C18:0CoA) [cytosol]
   Genes: k141_120_36 or k141_135_102 or k141_27_27 or k141_69_240

25. Fatty-acid-CoA thioesterase (octadecanoate), EC 3.1.2.2
   H2O + Stearoyl-CoA (n-C18:0CoA) => CoA + H+ + Octadecanoate (n-C18:0)  (cytosol)

26. Fatty-acid-CoA ligase (octadecenoate transport via vectoral Co-A coupling)
   ATP [cytosol] + CoA [cytosol] + H+ [periplasm] + Octadecenoate (n-C18:1) [periplasm] => AMP [cytosol] + H+ [cytosol] + Octadecenoyl-CoA (n-C18:1CoA) [cytosol] + Diphosphate [cytosol]
   Genes: k141_120_36 or k141_135_102 or k141_27_27 or k141_69_240

27. Fatty-acid-CoA thioesterase (octadecenoate)
   H2O + Octadecenoyl-CoA (n-C18:1CoA) => CoA + H+ + Octadecenoate (n-C18:1)  (cytosol)

28. Fatty-acid-CoA ligase (hexanoate transport via vectoral Co-A coupling)
   ATP [cytosol] + CoA [cytosol] + H+ [periplasm] + Hexanoate (n-C6:0) [periplasm] => AMP [cytosol] + H+ [cytosol] + Hexanoyl-CoA (n-C6:0CoA) [cytosol] + Diphosphate [cytosol]
   Genes: k141_120_36 or k141_135_102 or k141_27_27 or k141_69_240

29. Fatty-acid-CoA thioesterase (hexanoate)
   H2O + Hexanoyl-CoA (n-C6:0CoA) => CoA + H+ + Hexanoate (n-C6:0)  (cytosol)

30. Fatty-acid-CoA ligase (octanoate transport via vectoral Co-A coupling)
   ATP [cytosol] + CoA [cytosol] + H+ [periplasm] + Octanoate (n-C8:0) [periplasm] => AMP [cytosol] + H+ [cytosol] + Octanoyl-CoA (n-C8:0CoA) [cytosol] + Diphosphate [cytosol]
   Genes: k141_120_36 or k141_135_102 or k141_27_27 or k141_69_240

31. Glucosamine-1-phosphate N-acetyltransferase, EC 2.3.1.157, 2.3.1.4
   Acetyl-CoA + D-Glucosamine 1-phosphate => N-Acetyl-D-glucosamine 1-phosphate + CoA + H+  (cytosol)
   Genes: k141_66_36

32. UDP-N-acetylglucosamine diphosphorylase, EC 2.7.7.23
   N-Acetyl-D-glucosamine 1-phosphate + H+ + UTP => Diphosphate + UDP-N-acetyl-D-glucosamine  (cytosol)
   Genes: k141_66_36

33. UDP-N-acetylglucosamine 1-carboxyvinyltransferase, EC 2.5.1.7
   Phosphoenolpyruvate + UDP-N-acetyl-D-glucosamine => Phosphate + UDP-N-acetyl-3-O-(1-carboxyvinyl)-D-glucosamine  (cytosol)
   Genes: k141_79_26

34. UDP-N-acetylenolpyruvoylglucosamine reductase, EC 1.3.1.98
   H+ + NADPH + UDP-N-acetyl-3-O-(1-carboxyvinyl)-D-glucosamine => NADP+ + UDP-N-acetylmuramate  (cytosol)
   Genes: k141_55_109

35. UDP-N-acetylmuramoyl-L-alanine synthetase, EC 6.3.2.8
   L-Alanine + ATP + UDP-N-acetylmuramate => ADP + H+ + Phosphate + UDP-N-acetylmuramoyl-L-alanine  (cytosol)
   Genes: k141_34_75 or k141_34_78

36. UDP-N-acetylmuramoyl-L-alanyl-D-glutamate synthetase, EC 6.3.2.9
   ATP + D-Glutamate + UDP-N-acetylmuramoyl-L-alanine => ADP + H+ + Phosphate + UDP-N-acetylmuramoyl-L-alanyl-D-glutamate  (cytosol)
   Genes: k141_34_78

37. UDP-N-acetylmuramoyl-L-alanyl-D-glutamyl-meso-2,6-diaminopimelate synthetase, EC 6.3.2.13
   Meso-2,6-Diaminoheptanedioate + ATP + UDP-N-acetylmuramoyl-L-alanyl-D-glutamate => ADP + H+ + Phosphate + UDP-N-acetylmuramoyl-L-alanyl-D-gamma-glutamyl-meso-2,6-diaminopimelate  (cytosol)
   Genes: k141_34_80

38. UTP-glucose-1-phosphate uridylyltransferase (irreversible), EC 2.7.7.64, 2.7.7.9
   D-Glucose 1-phosphate + H+ + UTP => Diphosphate + UDPglucose  (cytosol)
   Genes: k141_49_21 or k141_76_6

39. Glutamine-fructose-6-phosphate transaminase, EC 2.6.1.16
   D-Fructose 6-phosphate + L-Glutamine => D-Glucosamine 6-phosphate + L-Glutamate  (cytosol)
   Genes: k141_105_228 or k141_92_21

40. Phosphoglucosamine mutase, EC 5.4.2.10
   D-Glucosamine 1-phosphate <=> D-Glucosamine 6-phosphate  (cytosol)
   Genes: k141_108_154 or k141_55_47

41. Glutamate racemase, EC 5.1.1.3
   D-Glutamate <=> L-Glutamate  (cytosol)
   Genes: k141_120_62

42. Mannose-1-phosphate guanylyltransferase (GDP), EC 2.7.7.22
   GDP + H+ + D-Mannose 1-phosphate => GDP-D-mannose + Phosphate  (cytosol)
   Genes: k141_42_36 or k141_75_85

43. Myo-inositol 1-phosphatase, EC 3.1.3.25
   H2O + 1D-myo-Inositol 1-phosphate => Myo-Inositol + Phosphate  (cytosol)
   Genes: k141_135_7 or k141_75_15

44. Undecaprenyl-diphosphatase
   H2O + Undecaprenyl diphosphate => H+ + Phosphate + Undecaprenyl phosphate  (cytosol)
   Genes: k141_14_22 or k141_79_187

45. Undecaprenyl-diphosphatase (periplasm)
   H2O + Undecaprenyl diphosphate => H+ + Phosphate + Undecaprenyl phosphate  (extracellular space)
   Genes: k141_14_22

Subsystem: Cell Envelope Biosynthesis